# Cardiolipin Biosynthesis CL(15:0/a-15:0/19:0/i-22:0) (PW306070)

Organism: Mus musculus
Category: Metabolic
Propagated by homology from PW224097

## Summary
Cardiolipin (CL) is an important component of the inner mitochondrial membrane where it constitutes about 20% of the total lipid composition. It is essential for the optimal function of numerous enzymes that are involved in mitochondrial energy metabolism (Wikipedia). Cardiolipin biosynthesis occurs mainly in the mitochondria, but there also exists an alternative synthesis route for CDP-diacylglycerol that takes place in the endoplasmic reticulum. This second route may supplement this pathway. All membrane-localized enzymes are coloured dark green in the image. First, dihydroxyacetone phosphate (or glycerone phosphate) from glycolysis is used by the cytosolic enzyme glycerol-3-phosphate dehydrogenase [NAD(+)] to synthesize sn-glycerol 3-phosphate. Second, the mitochondrial outer membrane enzyme glycerol-3-phosphate acyltransferase esterifies an acyl-group to the sn-1 position of sn-glycerol 3-phosphate to form 1-acyl-sn-glycerol 3-phosphate (lysophosphatidic acid or LPA). Third, the enzyme 1-acyl-sn-glycerol-3-phosphate acyltransferase converts LPA into phosphatidic acid (PA or 1,2-diacyl-sn-glycerol 3-phosphate) by esterifying an acyl-group to the sn-2 position of the glycerol backbone. PA is then transferred to the inner mitochondrial membrane to continue cardiolipin synthesis. Fourth, magnesium-dependent phosphatidate cytidylyltransferase catalyzes the conversion of PA into CDP-diacylglycerol. Fifth, CDP-diacylglycerol--glycerol-3-phosphate 3-phosphatidyltransferase synthesizes phosphatidylglycerophosphate (PGP). Sixth, phosphatidylglycerophosphatase and protein-tyrosine phosphatase dephosphorylates PGP to form phosphatidylglycerol (PG). Last, cardiolipin synthase catalyzes the synthesis of cardiolipin by transferring a phosphatidyl group from a second CDP-diacylglycerol to PG. It requires a divalent metal cation cofactor.

## Reactions among these elements
1. Dihydroxyacetone phosphate + NADH => Glycerol 3-phosphate + NAD; catalyst: Glycerol-3-phosphate dehydrogenase [NAD(+)], cytoplasmic (Gpd1)
2. CDP-DG(15:0/15:0) + Glycerol 3-phosphate => PGP(15:0/15:0) + Cytidine monophosphate; catalyst: CDP-diacylglycerol--glycerol-3-phosphate 3-phosphatidyltransferase, mitochondrial

## Proteins
Glycerol-3-phosphate dehydrogenase [NAD(+)], cytoplasmic (Gpd1, P13707); Glycerol-3-phosphate dehydrogenase [NAD(+)], cytoplasmic (Gpd1, Q5DTS5); 1-Acyl-sn-glycerol-3-phosphate acyltransferase epsilon (Agpat5, Q9D1E8); 1-acyl-sn-glycerol-3-phosphate acyltransferase epsilon (Agpat5, Q8CGN6); Phosphatidate cytidylyltransferase 2 (Cds2, Q99L43); Phosphatidate cytidylyltransferase 2 (Cds2, Q6NSU1); CDP-diacylglycerol--glycerol-3-phosphate 3-phosphatidyltransferase, mitochondrial (Pgs1, Q8BHF7); CDP-diacylglycerol--glycerol-3-phosphate 3-phosphatidyltransferase, mitochondrial (Pgs1, Q8R4R7); Phosphatidylglycerophosphatase and protein-tyrosine phosphatase 1 (Ptpmt1, Q66GT5); Phosphatidylglycerophosphatase and protein-tyrosine phosphatase 1 (Ptpmt1, Q9D622); Glycerol-3-phosphate acyltransferase; Cardiolipin synthase

## Genes in the diagram
Gpam, Crls1

## Metabolites
CDP-DG(15:0/15:0); Coenzyme A; Cytidine monophosphate; Cytidine triphosphate; Dihydroxyacetone phosphate; Glycerol 3-phosphate; Hydrogen Ion; LysoPA(15:0/0:0); NAD; NADH; Oleoyl-CoA; PA(15:0/15:0); PG(16:0/16:0); PGP(15:0/15:0); Phosphate; Pyrophosphate; Tetradecanoyl-CoA ; Water